One carbon pool by folate in Homo sapiens
Subsystem of iBM3063 (saranicolesousa/S4WC), a genome-scale metabolic model of Homo sapiens. It holds 3 reactions and 1 gene.
The model file names no subsystems; reactions are grouped by the subsystem or pathway that their identifiers have in BiGG, VMH, KEGG or MetaCyc, so a group may be only a fragment of its pathway.

1. 5,10-methylenetetrahydrofolate:NADP+ oxidoreductase, EC 1.5.1.5
   5,10-methylenetetrahydrofolate + NADP(+) <=> 5,10-methenyl-THF + NADPH  (cytosol)
   Genes: ZFHX3
   Note: Added from model iSM996, from metaDraft

2. 5,10-Methenyltetrahydrofolate 5-hydrolase (decyclizing), EC 3.5.4.9
   5,10-methenyl-THF + H2O <=> 10-formyl-THF + H+  (cytosol)
   Genes: ZFHX3
   Note: Added from model iSM996, from metaDraft

3. Formate:tetrahydrofolate ligase (ADP-forming), EC 6.3.4.3
   ATP + formate + THF => 10-formyl-THF + ADP + phosphate  (cytosol)
   Genes: ZFHX3
   Note: Added from model iSM996, from metaDraft